Pyruvate metabolism in Methylovorus sp. (strain SIP3-4)
Subsystem of Path2Models BMID000000141948, a genome-scale metabolic model of Methylovorus sp. (strain SIP3-4). It holds 34 reactions and 41 genes.
The model assigns no subsystems; reactions are grouped by the KEGG pathway of their KEGG reaction, so a group may be only a fragment of its pathway. Arrows are two-way because the pipeline did not curate directions.

- H2O + fumarate(2-) <-> (S)-malate in the intracellular. (S)-malate hydro-lyase (fumarate-forming) (EC 4.2.1.2), encoded by Msip34_0831 or MetaCyc_GHXQ_856_MONOMER. KEGG R01082.
- CO(2) + pyruvate + NADPH <-> NADP(+) + (S)-malate in the intracellular. (S)-Malate:NADP+ oxidoreductase(oxaloacetate-decarboxylating) (EC 1.1.1.38, 1.1.1.39, 1.1.1.40, 4.1.1.3), encoded by Msip34_2203 or MetaCyc_GHXQ_2251_MONOMER. KEGG R00216.
- H(+) + FAD + (S)-malate <-> H(+) + FADH2 + oxaloacetate in the intracellular. (S)-Malate:(acceptor) oxidoreductase (EC 1.1.5.4, 1.1.99.16), encoded by Msip34_0010. KEGG R01257.
- pyruvate + ATP + bicarbonate <-> H(+) + oxaloacetate + ADP + phosphate in the intracellular. Pyruvate:carbon-dioxide ligase (ADP-forming) (EC 6.4.1.1), encoded by Msip34_1392 or Msip34_1393 or MetaCyc_GHXQ_1428_MONOMER or MetaCyc_GHXQ_1429_MONOMER. KEGG R00344.
- H(+) + oxaloacetate + phosphate <-> CO(2) + H2O + phosphoenolpyruvate in the intracellular. phosphate:oxaloacetate carboxy-lyase (adding phosphate;phosphoenolpyruvate-forming) (EC 4.1.1.31), encoded by Msip34_1435. KEGG R00345.
- H(+) + H(+) + pyruvate + Thiamine diphosphate <-> CO(2) + 2-Hydroxyethyl-ThPP in the intracellular. pyruvate:thiamin diphosphate acetaldehydetransferase (decarboxylating) (EC 1.2.4.1, 2.2.1.6, 4.1.1.1), encoded by Msip34_0659 or Msip34_0608 or Msip34_0609 or Msip34_0657 or Msip34_0658 or MetaCyc_GHXQ_679_MONOMER. KEGG R00014.
- H(+) + [Dihydrolipoyllysine-residue acetyltransferase] S-acetyldihydrolipoyllysine + Thiamine diphosphate <-> 2-Hydroxyethyl-ThPP + Enzyme N6-(lipoyl)lysine in the intracellular. R03270 (EC 1.2.4.1), encoded by Msip34_0659 or Msip34_0657 or Msip34_0658. KEGG R03270.
- H(+) + NADH(2-) + Enzyme N6-(lipoyl)lysine <-> dihydrolipoylprotein + NAD(+) in the intracellular. enzyme N6-(dihydrolipoyl)lysine:NAD+ oxidoreductase (EC 1.8.1.4), encoded by Msip34_0657 or Msip34_0658 or Msip34_0659. KEGG R07618.
- dihydrolipoylprotein + acetyl-CoA(4-) <-> CoA + [Dihydrolipoyllysine-residue acetyltransferase] S-acetyldihydrolipoyllysine in the intracellular. acetyl-CoA:enzyme N6-(dihydrolipoyl)lysine S-acetyltransferase (EC 2.3.1.12), encoded by Msip34_0658 or Msip34_0657 or Msip34_0659. KEGG R02569.
- H2O + acetaldehyde + NAD(+) <-> 2 H(+) + NADH(2-) + acetate in the intracellular. Acetaldehyde:NAD+ oxidoreductase (EC 1.17.1.4, 1.2.1.18, 1.2.1.19, 1.2.1.21, 1.2.1.22, 1.2.1.24, 1.2.1.28, 1.2.1.3, 1.2.1.31, 1.2.1.32, 1.2.1.36, 1.2.1.39, 1.2.1.41, 1.2.1.46, 1.2.1.47, 1.2.1.48, 1.2.1.5, 1.2.1.69, 1.2.1.8, 1.5.1.12), encoded by Msip34_1176 or MetaCyc_GHXQ_120_MONOMER or MetaCyc_GHXQ_1350_MONOMER. KEGG R00710.
- H(+) + acetate + ATP <-> diphosphate(3-) + acetyl AMP in the intracellular. ATP:acetate adenylyltransferase (EC 6.2.1.1), encoded by Msip34_1577. KEGG R00316.
- H(+) + AMP + acetyl-CoA(4-) <-> CoA + acetyl AMP in the intracellular. acetyl adenylate:CoA acetyltransferase (EC 6.2.1.1), encoded by Msip34_1577. KEGG R00236.
- H2O + NADP(+) + acetaldehyde <-> 2 H(+) + acetate + NADPH in the intracellular. Acetaldehyde:NADP+ oxidoreductase (EC 1.2.1.3, 1.2.1.4, 1.2.1.5), encoded by Msip34_1176. KEGG R00711.
- CoA + acetate + ATP <-> acetyl-CoA(4-) + ADP + phosphate in the intracellular. Acetate:CoA ligase (ADP-forming) (EC 6.2.1.13), encoded by Msip34_1577 or MetaCyc_GHXQ_1617_MONOMER. KEGG R00229.
- H2O + acetyl-CoA(4-) + 3-methyl-2-oxobutanoate <-> H(+) + CoA + (2S)-2-isopropylmalate(2-) in the intracellular. acetyl-CoA:3-methyl-2-oxobutanoate C-acetyltransferase (thioester-hydrolysing, carboxymethyl-forming) (EC 2.3.3.13, 4.1.3.12), encoded by Msip34_1914 or Msip34_2229 or MetaCyc_GHXQ_1957_MONOMER or MetaCyc_GHXQ_2278_MONOMER. KEGG R01213.
- H(+) + malonyl-CoA(5-) + ADP + phosphate <-> acetyl-CoA(4-) + ATP + bicarbonate in the intracellular. Acetyl-CoA:carbon-dioxide ligase (ADP-forming) (EC 6.4.1.2), encoded by Msip34_0023 or Msip34_0024 or Msip34_1544 or Msip34_1748. KEGG R00742.
- CoA + pyruvate <-> acetyl-CoA(4-) + formate in the intracellular. Acetyl-CoA:formate C-acetyltransferase (EC 1.97.1.4, 2.3.1.54), encoded by Msip34_0657 or Msip34_0658 or Msip34_0659. KEGG R00212.
- H(+) + CO(2) + reduced ferredoxin + acetyl-CoA(4-) <-> CoA + oxidized ferredoxin + pyruvate in the intracellular. pyruvate:ferredoxin 2-oxidoreductase (CoA-acetylating) (EC 1.2.7.-, 1.2.7.1), encoded by Msip34_0657 or Msip34_0658 or Msip34_0659. KEGG R01196.
- pyruvate + ATP <-> H(+) + ADP + phosphoenolpyruvate in the intracellular. ATP:pyruvate 2-O-phosphotransferase (EC 2.7.1.40), encoded by Msip34_0486 or Msip34_1720 or Msip34_2218 or MetaCyc_GHXQ_500_MONOMER. KEGG R00200.
- H2O + pyruvate + ATP <-> 2 H(+) + AMP + phosphoenolpyruvate + phosphate in the intracellular. ATP:pyruvate,water phosphotransferase (EC 2.7.9.2), encoded by Msip34_2218 or Msip34_0486 or MetaCyc_GHXQ_2266_MONOMER. KEGG R00199.
- pyruvate + ribonucleoside triphosphate <-> ribonucleoside diphosphate + phosphoenolpyruvate in the intracellular. NTP:pyruvate O2-phosphotransferase (EC 2.7.1.40), encoded by Msip34_0486 or Msip34_2218. KEGG R02320.
- CO(2) + ADP + phosphoenolpyruvate <-> ATP + oxaloacetate in the intracellular. ATP:oxaloacetate carboxy-lyase (transphosphorylating;phosphoenolpyruvate-forming) (EC 4.1.1.49), encoded by Msip34_1435. KEGG R00341.
- H(+) + oxaloacetate + GTP <-> CO(2) + GDP(2-) + phosphoenolpyruvate in the intracellular. GTP:oxaloacetate carboxy-lyase (adding GTP;phosphoenolpyruvate-forming) (EC 4.1.1.32), encoded by Msip34_1435. KEGG R00431.
- NAD(+) + (S)-malate <-> NADH(2-) + CO(2) + pyruvate in the intracellular. (S)-malate:NAD+ oxidoreductase (decarboxylating) (EC 1.1.1.38, 1.1.1.39, 1.1.1.40, 4.1.1.3), encoded by Msip34_2203 or MetaCyc_GHXQ_2251_MONOMER. KEGG R00214.
- H(+) + CO(2) + phosphoenolpyruvate + IDP <-> ITP(3-) + oxaloacetate in the intracellular. ITP:oxaloacetate carboxy-lyase (adding ITP; phosphoenolpyruvate-forming) (EC 4.1.1.32, 4.1.1.49), encoded by Msip34_1435. KEGG R00726.
- H(+) + oxaloacetate <-> CO(2) + pyruvate in the intracellular. oxaloacetate carboxy-lyase (pyruvate-forming) (EC 1.1.1.38, 1.1.1.40, 4.1.1.-, 4.1.1.3), encoded by Msip34_1392 or Msip34_1393. KEGG R00217, R00219.
- H(+) + NADH(2-) + pyruvate <-> (R)-lactate + NAD(+) in the intracellular. (R)-Lactate:NAD+ oxidoreductase (EC 1.1.1.28), no gene assigned. KEGG R00704.
- H(+) + (R)-lactate + glutathione <-> (R)-S-lactoylglutathionate(1-) + H2O in the intracellular. (R)-S-Lactoylglutathione hydrolase (EC 3.1.2.6), encoded by Msip34_1451 or Msip34_1584 or MetaCyc_GHXQ_1488_MONOMER or MetaCyc_GHXQ_1624_MONOMER. KEGG R01736.
- methylglyoxal + glutathione <-> (R)-S-lactoylglutathionate(1-) in the intracellular. (R)-S-Lactoylglutathione methylglyoxal-lyase (isomerizing) (EC 4.4.1.5), encoded by Msip34_1916 or MetaCyc_GHXQ_1959_MONOMER. KEGG R02530.
- H(+) + NADH(2-) + acetyl-CoA(4-) <-> CoA + acetaldehyde + NAD(+) in the intracellular. acetaldehyde:NAD+ oxidoreductase (CoA-acetylating) (EC 1.2.1.10), encoded by MetaCyc_GHXQ_120_MONOMER. KEGG R00228.
- H(+) + NADH(2-) + oxaloacetate <-> NAD(+) + (S)-malate in the intracellular. (S)-malate:NAD+ oxidoreductase (EC 1.1.1.299, 1.1.1.37, 1.1.1.38), no gene assigned. KEGG R00342.
- H(+) + NADH(2-) + pyruvate <-> (S)-lactate + NAD(+) in the intracellular. (S)-Lactate:NAD+ oxidoreductase (EC 1.1.1.27), no gene assigned. KEGG R00703.
- CoA + acetyl phosphate(2-) <-> acetyl-CoA(4-) + phosphate in the intracellular. acetyl-CoA:phosphate acetyltransferase (EC 2.3.1.8), no gene assigned. KEGG R00230.
- acetyl phosphate(2-) + ADP <-> acetate + ATP in the intracellular. ATP:acetate phosphotransferase (EC 2.7.2.1, 2.7.2.15), encoded by MetaCyc_GHXQ_1784_MONOMER. KEGG R00315.